One subsystem of 1407463.3 (emmamglass/PATHGENN), a genome-scale metabolic model of Helicobacter pylori BM012S: 18 reactions and 21 genes.
The model file names no subsystems; reactions are grouped by the subsystem or pathway that their identifiers have in BiGG, VMH, KEGG or MetaCyc, so a group may be only a fragment of its pathway.
The model names genes by KEGG entries, such as heb:U063_0357. These are probably homologs, not this organism's own genes.

1. Shikimate 5-Dehydrogenase, EC 1.1.1.25, 1.1.1.282
   Shikimate + NADP ⇌ 3-Dehydroshikimate + NADPH + H+  (cytosol)
   Genes: heb:U063_0357

2. 3-DEHYDROQUINATE-DEHYDRATASE-RXN, EC 4.2.1.10
   5-Dehydroquinate ⇌ H2O + 3-Dehydroshikimate  (cytosol)
   Genes: hps:HPSH_02125

3. ATP:shikimate 3-phosphotransferase, EC 2.7.1.71
   ATP + Shikimate ⇌ ADP + H+ + 3-phosphoshikimate  (cytosol)
   Genes: heb:U063_0496

4. 3-Phosphoshikimate 1-Carboxyvinyltransferase, EC 2.5.1.19
   3-phosphoshikimate + Phosphoenolpyruvate → 5-O--1-Carboxyvinyl-3-phosphoshikimate + Phosphate  (cytosol)
   Genes: heb:U063_1365 or rar:RIA_1481

5. Chorismate Synthase, EC 4.2.3.5
   5-O--1-Carboxyvinyl-3-phosphoshikimate → Phosphate + Chorismate  (cytosol)
   Genes: heb:U063_0967

6. Chorismate Mutase, EC 5.4.99.5
   Chorismate → Prephenate  (cytosol)
   Genes: heb:U063_0631

7. Prephenate Dehydrogenase, EC 1.3.1.12
   NAD + Prephenate → NADH + CO2 + p-hydroxyphenylpyruvate  (cytosol)
   Genes: heb:U063_0367 or heb:U063_0085

8. Prephenate Dehydratase, EC 4.2.1.51, 4.2.1.91
   H+ + Prephenate → H2O + CO2 + Phenylpyruvate  (cytosol)
   Genes: fva:FV113G1_16900 or ipo:Ilyop_1568

9. ANS, EC 4.1.3.27
   L-Glutamine + Chorismate → Pyruvate + L-Glutamate + H+ + Anthranilate  (cytosol)
   Genes: heb:U063_0324 or heb:U063_0325

10. ANPRT, EC 2.4.2.18
   Anthranilate + PRPP → N-5-phosphoribosyl-anthranilate + PPi + H+  (cytosol)
   Genes: heb:U063_0326 or daa:AKL17_1428

11. Pra Isomerase, EC 5.3.1.24
   N-5-phosphoribosyl-anthranilate ⇌ 1-(2-carboxyphenylamino)-1-deoxyribulose 5-phosphate  (cytosol)
   Genes: heb:U063_0327

12. 1-(2-Carboxyphenylamino)-1-deoxy-D-ribulose-5-phosphate, EC 4.1.1.48
   1-(2-carboxyphenylamino)-1-deoxyribulose 5-phosphate + H+ → Indoleglycerol phosphate + H2O + CO2  (cytosol)
   Genes: heb:U063_0616 or heb:U063_0327

13. (1S,2R)-1-C-(Indol-3-Yl)Glycerol 3-Phosphate D-Glyceraldehyde-3-Phosphate-Lyase, EC 4.1.2.8, 4.2.1.20
   Indoleglycerol phosphate ⇌ indol + Glyceraldehyde3-phosphate  (cytosol)
   Genes: heb:U063_0328 or heb:U063_0329

14. L-Serine hydro-lyase (adding indoleglycerol-phosphate), EC 4.2.1.122, 4.2.1.20
   L-Serine + indol → L-Tryptophan + H2O  (cytosol)
   Genes: heb:U063_0328 or heb:U063_0329

15. Chorismate Pyruvate-Lyase (Amino-Accepting; Anthranilate-Forming), EC 4.1.3.27
   NH3 + Chorismate → H2O + Pyruvate + H+ + Anthranilate  (cytosol)
   Genes: heb:U063_0324 or heb:U063_0325

16. L-Arogenate hydro-lyase (decarboxylating), EC 4.2.1.51, 4.2.1.91
   Pretyrosine + H+ → H2O + CO2 + L-Phenylalanine  (cytosol)
   Genes: fva:FV113G1_16900 or ipo:Ilyop_1568

17. Dahpsyn-Rxn.N, EC 2.5.1.54, 4.1.2.15
   H2O + Phosphoenolpyruvate + D-Erythrose4-phosphate → Phosphate + DAHP  (cytosol)
   Genes: heb:U063_0473

18. 3-Dehydroquinate-Synthase-Rxn.D, EC 4.2.3.4
   DAHP → Phosphate + 5-Dehydroquinate  (cytosol)
   Genes: heb:U063_0623

Subsystem: Phenylalanine, tyrosine and tryptophan biosynthesis